Transport in Azospirillum lipoferum 4B
Subsystem of KBase model GCF_000283655.1, a genome-scale metabolic model of Azospirillum lipoferum 4B. It holds 66 reactions and 86 genes.
The model file names no subsystems; reactions are grouped by the subsystem or pathway that their identifiers have in BiGG, VMH, KEGG or MetaCyc, so a group may be only a fragment of its pathway.

reaction | equation | compartment | EC | gene rule | PMID
Transport of dicarboxylates, extracellular | H+ [extracellular space] + Fumarate [extracellular space] <=> H+ [cytosol] + Fumarate [cytosol] | several | 2.A.56.-.- | AZOLI_RS14845 and AZOLI_RS27575 and AZOLI_RS20210 and AZOLI_RS25260 and AZOLI_RS11000 and AZOLI_RS03370 and AZOLI_RS19095 | -
Transport of succinate, extracellular | Succinate [extracellular space] + H+ [extracellular space] <=> Succinate [cytosol] + H+ [cytosol] | several | 2.A.56.-.- | AZOLI_RS14845 and AZOLI_RS27575 and AZOLI_RS20210 and AZOLI_RS25260 and AZOLI_RS11000 and AZOLI_RS03370 and AZOLI_RS19095 | -
L-methionine R-oxide transport via ABC system | H2O [cytosol] + ATP [cytosol] + L-methionine R-oxide [extracellular space] => ADP [cytosol] + Phosphate [cytosol] + H+ [cytosol] + L-methionine R-oxide [cytosol] | several | - | AZOLI_RS26575 and AZOLI_RS26580 | -
Lead (Pb+2) ABC transporter | H2O [cytosol] + ATP [cytosol] + Pb [cytosol] => ADP [cytosol] + Phosphate [cytosol] + H+ [cytosol] + Pb [extracellular space] | several | - | AZOLI_RS10960 and AZOLI_RS15405 and AZOLI_RS01360 and AZOLI_RS30055 and AZOLI_RS05485 | -
oligopeptide-transporting ATPase | H2O [cytosol] + ATP [cytosol] + L-alanylglycine [extracellular space] => ADP [cytosol] + Phosphate [cytosol] + H+ [cytosol] + L-alanylglycine [cytosol] | several | 3.6.3.23, 3.A.1.5.- | (AZOLI_RS19600 and AZOLI_RS03865) or (AZOLI_RS01195 and AZOLI_RS23355) or (AZOLI_RS03870 and AZOLI_RS23360 and AZOLI_RS19605) or (AZOLI_RS10820 and AZOLI_RS15310 and AZOLI_RS19550 and AZOLI_RS22130) or (AZOLI_RS21265 and AZOLI_RS23345 and AZOLI_RS14155) | -
Dipeptide transport via ABC system (ala-thr) | H2O [cytosol] + ATP [cytosol] + ala-L-Thr-L [extracellular space] => ADP [cytosol] + Phosphate [cytosol] + H+ [cytosol] + ala-L-Thr-L [cytosol] | several | 3.A.1.5.- | (AZOLI_RS19600 and AZOLI_RS03865) or (AZOLI_RS01195 and AZOLI_RS23355) or (AZOLI_RS03870 and AZOLI_RS23360 and AZOLI_RS19605) or (AZOLI_RS10820 and AZOLI_RS15310 and AZOLI_RS19550 and AZOLI_RS22130) or (AZOLI_RS21265 and AZOLI_RS23345 and AZOLI_RS14155) | -
phosphate ABC transporter permease protein | PPi [cytosol] + H+ [cytosol] => PPi [extracellular space] + H+ [extracellular space] | several | - | AZOLI_RS25175 | -
Dipeptide transport via ABC system (ala-glu) | H2O [cytosol] + ATP [cytosol] + ala-L-glu-L [extracellular space] => ADP [cytosol] + Phosphate [cytosol] + H+ [cytosol] + ala-L-glu-L [cytosol] | several | 3.A.1.5.- | (AZOLI_RS19600 and AZOLI_RS03865) or (AZOLI_RS01195 and AZOLI_RS23355) or (AZOLI_RS23360 and AZOLI_RS19605 and AZOLI_RS03870) or (AZOLI_RS10820 and AZOLI_RS15310 and AZOLI_RS19550 and AZOLI_RS22130) or (AZOLI_RS21265 and AZOLI_RS23345 and AZOLI_RS14155) | -
salicin transport via PEP:Pyr PTS | Phosphoenolpyruvate [cytosol] + Salicin [extracellular space] <=> Pyruvate [cytosol] + Salicin-6P [cytosol] | several | - | AZOLI_RS12920 and AZOLI_RS24045 and AZOLI_RS20790 | -
oligopeptide-transporting ATPase | H2O [cytosol] + ATP [cytosol] + Cys-Gly [extracellular space] => ADP [cytosol] + Phosphate [cytosol] + H+ [cytosol] + Cys-Gly [cytosol] | several | 3.6.3.23, 3.A.1.5.- | (AZOLI_RS19600 and AZOLI_RS03865) or (AZOLI_RS01195 and AZOLI_RS23355) or (AZOLI_RS23360 and AZOLI_RS19605 and AZOLI_RS03870) or (AZOLI_RS10820 and AZOLI_RS15310 and AZOLI_RS19550 and AZOLI_RS22130) or (AZOLI_RS21265 and AZOLI_RS23345 and AZOLI_RS14155) | -
transport of (r)-3-hydroxybutanoate [extraorganism-cytosol](passive) | (R)-3-Hydroxybutanoate [extracellular space] <=> (R)-3-Hydroxybutanoate [cytosol] | several | - | AZOLI_RS24840 | -
Ammonia transport via diffusion | NH3 [extracellular space] <=> NH3 [cytosol] | several | - | AZOLI_RS10190 and AZOLI_RS00525 | -
hexanesulfonate transport via ABC system | H2O [cytosol] + ATP [cytosol] + hexanesulfonate [extracellular space] => ADP [cytosol] + Phosphate [cytosol] + H+ [cytosol] + hexanesulfonate [cytosol] | several | - | AZOLI_RS26925 and AZOLI_RS19430 and AZOLI_RS26930 | -
oligopeptide-transporting ATPase | H2O [cytosol] + ATP [cytosol] + Gly-Met [extracellular space] => ADP [cytosol] + Phosphate [cytosol] + H+ [cytosol] + Gly-Met [cytosol] | several | 3.6.3.23, 3.A.1.5.- | (AZOLI_RS19600 and AZOLI_RS03865) or (AZOLI_RS01195 and AZOLI_RS23355) or (AZOLI_RS23360 and AZOLI_RS19605 and AZOLI_RS03870) or (AZOLI_RS10820 and AZOLI_RS15310 and AZOLI_RS19550 and AZOLI_RS22130) or (AZOLI_RS21265 and AZOLI_RS23345 and AZOLI_RS14155) | -
cytochrome oxidase bo3 (ubiquinol-8: 2.5 protons) | 0.5 O2 [cytosol] + 2.5 H+ [cytosol] + Ubiquinol-8 [cytosol] => H2O [cytosol] + 2.5 H+ [extracellular space] + Ubiquinone-8 [cytosol] | several | - | AZOLI_RS28615 or AZOLI_RS28625 or AZOLI_RS28630 or AZOLI_RS28620 or (AZOLI_RS23865 and AZOLI_RS23860) or AZOLI_RS12290 or (AZOLI_RS23825 and AZOLI_RS23830) | -
Hexadecanoate transport via proton symport | H+ [extracellular space] + Palmitate [extracellular space] <=> H+ [cytosol] + Palmitate [cytosol] | several | - | AZOLI_RS03465 | -
oligopeptide-transporting ATPase | H2O [cytosol] + ATP [cytosol] + ala-L-asp-L [extracellular space] => ADP [cytosol] + Phosphate [cytosol] + H+ [cytosol] + ala-L-asp-L [cytosol] | several | 3.6.3.23, 3.A.1.5.- | (AZOLI_RS19600 and AZOLI_RS03865) or (AZOLI_RS01195 and AZOLI_RS23355) or (AZOLI_RS23360 and AZOLI_RS19605 and AZOLI_RS03870) or (AZOLI_RS10820 and AZOLI_RS15310 and AZOLI_RS19550 and AZOLI_RS22130) or (AZOLI_RS21265 and AZOLI_RS23345 and AZOLI_RS14155) | -
Gly-Phe ABC transporters | H2O [cytosol] + ATP [cytosol] + Gly-Phe [extracellular space] => ADP [cytosol] + Phosphate [cytosol] + H+ [cytosol] + Gly-Phe [cytosol] | several | 3.A.1.5.- | (AZOLI_RS19600 and AZOLI_RS03865) or (AZOLI_RS01195 and AZOLI_RS23355) or (AZOLI_RS03870 and AZOLI_RS23360 and AZOLI_RS19605) or (AZOLI_RS10820 and AZOLI_RS15310 and AZOLI_RS19550 and AZOLI_RS22130) or (AZOLI_RS21265 and AZOLI_RS23345 and AZOLI_RS14155) | -
SERt2 | L-Serine [extracellular space] + H+ [extracellular space] <=> L-Serine [cytosol] + H+ [cytosol] | several | 2.A.42.-.- | AZOLI_RS19285 | -
ferrichrome transport via ABC system | H2O [cytosol] + ATP [cytosol] + Ferrichrome [extracellular space] => ADP [cytosol] + Phosphate [cytosol] + H+ [cytosol] + Ferrichrome [cytosol] | several | - | AZOLI_RS20465 and AZOLI_RS20460 and AZOLI_RS20455 | -
Gly-Cys ABC transporters | H2O [cytosol] + ATP [cytosol] + Gly-Cys [extracellular space] => ADP [cytosol] + Phosphate [cytosol] + H+ [cytosol] + Gly-Cys [cytosol] | several | 3.A.1.5.- | (AZOLI_RS19600 and AZOLI_RS03865) or (AZOLI_RS01195 and AZOLI_RS23355) or (AZOLI_RS23360 and AZOLI_RS19605 and AZOLI_RS03870) or (AZOLI_RS10820 and AZOLI_RS15310 and AZOLI_RS19550 and AZOLI_RS22130) or (AZOLI_RS21265 and AZOLI_RS23345 and AZOLI_RS14155) | -
Xanthine ion-coupled transport | H+ [extracellular space] + XAN [extracellular space] <=> H+ [cytosol] + XAN [cytosol] | several | 2.A.40.-.- | AZOLI_RS25780 | -
oligopeptide-transporting ATPase | H2O [cytosol] + ATP [cytosol] + Gly-Gln [extracellular space] => ADP [cytosol] + Phosphate [cytosol] + H+ [cytosol] + Gly-Gln [cytosol] | several | 3.6.3.23, 3.A.1.5.- | (AZOLI_RS19600 and AZOLI_RS03865) or (AZOLI_RS01195 and AZOLI_RS23355) or (AZOLI_RS03870 and AZOLI_RS23360 and AZOLI_RS19605) or (AZOLI_RS10820 and AZOLI_RS15310 and AZOLI_RS19550 and AZOLI_RS22130) or (AZOLI_RS21265 and AZOLI_RS23345 and AZOLI_RS14155) | -
iron (III) dicitrate transport via ABC system | H2O [cytosol] + ATP [cytosol] + 2 Citrate [extracellular space] + fe3 [extracellular space] => ADP [cytosol] + Phosphate [cytosol] + H+ [cytosol] + 2 Citrate [cytosol] + fe3 [cytosol] | several | - | AZOLI_RS18985 and AZOLI_RS27685 | -
ATP phosphohydrolase (vitamin B12-importing) | H2O [cytosol] + ATP [cytosol] + Vitamin B12r [extracellular space] => ADP [cytosol] + Phosphate [cytosol] + H+ [cytosol] + Vitamin B12r [cytosol] | several | 3.6.3.33 | AZOLI_RS20975 | -
monosaccharide-transporting ATPase | H2O [cytosol] + ATP [cytosol] + Thyminose [extracellular space] => ADP [cytosol] + Phosphate [cytosol] + H+ [cytosol] + Thyminose [cytosol] | several | 3.6.3.17 | AZOLI_RS21065 and AZOLI_RS21080 and AZOLI_RS20820 and AZOLI_RS21425 and AZOLI_RS21070 and AZOLI_RS21430 and AZOLI_RS20825 and AZOLI_RS21355 and AZOLI_RS21075 | -
Arsenate transporter | Arsenate [cytosol] => Arsenate [extracellular space] | several | - | AZOLI_RS03650 | -
Inorganic phosphate transporter | Phosphate [cytosol] + H+ [cytosol] => Phosphate [extracellular space] + H+ [extracellular space] | several | 2.A.20.-.- | AZOLI_RS25175 | -
ZN2t4 | Zn2+ [cytosol] + H+ [extracellular space] + K+ [extracellular space] <=> Zn2+ [extracellular space] + H+ [cytosol] + K+ [cytosol] | several | - | AZOLI_RS07080 | -
Gly-Try ABC transporters | H2O [cytosol] + ATP [cytosol] + Gly-Tyr [extracellular space] => ADP [cytosol] + Phosphate [cytosol] + H+ [cytosol] + Gly-Tyr [cytosol] | several | 3.A.1.5.- | (AZOLI_RS19600 and AZOLI_RS03865) or (AZOLI_RS01195 and AZOLI_RS23355) or (AZOLI_RS03870 and AZOLI_RS23360 and AZOLI_RS19605) or (AZOLI_RS10820 and AZOLI_RS15310 and AZOLI_RS19550 and AZOLI_RS22130) or (AZOLI_RS21265 and AZOLI_RS23345 and AZOLI_RS14155) | -
Proton sodium antiport | H+ [cytosol] + Na+ [extracellular space] <=> H+ [extracellular space] + Na+ [cytosol] | several | - | (AZOLI_RS22430 and AZOLI_RS11920) or (AZOLI_RS23645 and AZOLI_RS04530) or (AZOLI_RS23645 and AZOLI_RS04530) | -
Tetradecanoate transport via proton symport | H+ [extracellular space] + Myristic acid [extracellular space] <=> H+ [cytosol] + Myristic acid [cytosol] | several | - | AZOLI_RS03465 | -
cobalt transport in/out via permease (no H+) | Co2+ [cytosol] <=> Co2+ [extracellular space] | several | - | AZOLI_RS01630 and AZOLI_RS12735 | -
L-methionine S-oxide transport via ABC system | H2O [cytosol] + ATP [cytosol] + L-Methionine S-oxide [extracellular space] => ADP [cytosol] + Phosphate [cytosol] + H+ [cytosol] + L-Methionine S-oxide [cytosol] | several | - | AZOLI_RS26575 and AZOLI_RS26580 | -
chlorideion transport out via diffusion | Cl- [cytosol] <=> Cl- [extracellular space] | several | - | AZOLI_RS17535 | -
oligopeptide-transporting ATPase | H2O [cytosol] + ATP [cytosol] + Ala-Leu [extracellular space] => ADP [cytosol] + Phosphate [cytosol] + H+ [cytosol] + Ala-Leu [cytosol] | several | 3.6.3.23, 3.A.1.5.- | (AZOLI_RS19600 and AZOLI_RS03865) or (AZOLI_RS01195 and AZOLI_RS23355) or (AZOLI_RS23360 and AZOLI_RS19605 and AZOLI_RS03870) or (AZOLI_RS10820 and AZOLI_RS15310 and AZOLI_RS19550 and AZOLI_RS22130) or (AZOLI_RS21265 and AZOLI_RS23345 and AZOLI_RS14155) | -
nitrate-transporting ATPase | H2O [cytosol] + ATP [cytosol] + Nitrate [extracellular space] => ADP [cytosol] + Phosphate [cytosol] + H+ [cytosol] + Nitrate [cytosol] | several | 3.6.3.26, 7.3.2.e | AZOLI_RS26935 | -
nitrate transport in via proton symport | H+ [extracellular space] + Nitrate [extracellular space] <=> H+ [cytosol] + Nitrate [cytosol] | several | - | AZOLI_RS07940 | -
cadminum transport out via antiport | H+ [extracellular space] + K+ [extracellular space] + Cd2+ [cytosol] <=> H+ [cytosol] + K+ [cytosol] + Cd2+ [extracellular space] | several | - | AZOLI_RS07080 | -
ethanolamine transport in/out via proton symport | H+ [extracellular space] + Aminoethanol [extracellular space] <=> H+ [cytosol] + Aminoethanol [cytosol] | several | 2.A.3.5.- | AZOLI_RS25630 | -
cysteate transport via ABC system | H2O [cytosol] + ATP [cytosol] + L-Cysteate [extracellular space] => ADP [cytosol] + Phosphate [cytosol] + H+ [cytosol] + L-Cysteate [cytosol] | several | - | AZOLI_RS26930 and AZOLI_RS26925 and AZOLI_RS19430 | -
oligopeptide-transporting ATPase | H2O [cytosol] + ATP [cytosol] + gly-asp-L [extracellular space] => ADP [cytosol] + Phosphate [cytosol] + H+ [cytosol] + gly-asp-L [cytosol] | several | 3.6.3.23 | (AZOLI_RS19600 and AZOLI_RS03865) or (AZOLI_RS01195 and AZOLI_RS23355) or (AZOLI_RS23360 and AZOLI_RS19605 and AZOLI_RS03870) or (AZOLI_RS10820 and AZOLI_RS15310 and AZOLI_RS19550 and AZOLI_RS22130) or (AZOLI_RS21265 and AZOLI_RS23345 and AZOLI_RS14155) | -
Fe(III)dicitrate-ABC transport | H2O [cytosol] + ATP [cytosol] + Fe(III)dicitrate [extracellular space] => ADP [cytosol] + Phosphate [cytosol] + H+ [cytosol] + Fe(III)dicitrate [cytosol] | several | 3.6.3.34, 7.2.2.r | AZOLI_RS18985 and AZOLI_RS27685 | -
MOPS transport via ABC system | H2O [cytosol] + ATP [cytosol] + MOPS [extracellular space] => ADP [cytosol] + Phosphate [cytosol] + H+ [cytosol] + MOPS [cytosol] | several | - | AZOLI_RS26925 and AZOLI_RS26930 and AZOLI_RS19430 | -
Dipeptide transport via ABC system (gly-pro-L) | H2O [cytosol] + ATP [cytosol] + gly-pro-L [extracellular space] => ADP [cytosol] + Phosphate [cytosol] + H+ [cytosol] + gly-pro-L [cytosol] | several | 3.A.1.5.- | (AZOLI_RS19600 and AZOLI_RS03865) or (AZOLI_RS01195 and AZOLI_RS23355) or (AZOLI_RS23360 and AZOLI_RS19605 and AZOLI_RS03870) or (AZOLI_RS10820 and AZOLI_RS15310 and AZOLI_RS19550 and AZOLI_RS22130) or (AZOLI_RS21265 and AZOLI_RS23345 and AZOLI_RS14155) | -
sulfate transport in via proton symport | Sulfate [extracellular space] + H+ [extracellular space] <=> Sulfate [cytosol] + H+ [cytosol] | several | 2.A.53.-.- | AZOLI_RS21935 | -
cytochrome-c oxidase (H+/e- = 2) | 0.5 O2 [cytosol] + 6 H+ [cytosol] + 2 Cytochrome c2+ [cytosol] <=> H2O [cytosol] + 4 H+ [extracellular space] + 2 Cytochrome c3+ [cytosol] | several | 1.9.3.1 | AZOLI_RS06380 and AZOLI_RS17475 and AZOLI_RS06355 and AZOLI_RS17470 and AZOLI_RS06375 | -
D-ribose transport out via ABC system | H2O [cytosol] + ATP [cytosol] + D-Ribose [cytosol] => ADP [cytosol] + Phosphate [cytosol] + H+ [cytosol] + D-Ribose [extracellular space] | several | 3.A.1.2.- | AZOLI_RS21065 and AZOLI_RS21080 and AZOLI_RS20820 and AZOLI_RS21425 and AZOLI_RS21070 and AZOLI_RS21430 and AZOLI_RS20825 and AZOLI_RS21355 and AZOLI_RS21075 | -
Gly-Leu ABC transporters | H2O [cytosol] + ATP [cytosol] + Gly-Leu [extracellular space] => ADP [cytosol] + Phosphate [cytosol] + H+ [cytosol] + Gly-Leu [cytosol] | several | 3.A.1.5.- | (AZOLI_RS19600 and AZOLI_RS03865) or (AZOLI_RS01195 and AZOLI_RS23355) or (AZOLI_RS23360 and AZOLI_RS19605 and AZOLI_RS03870) or (AZOLI_RS10820 and AZOLI_RS15310 and AZOLI_RS19550 and AZOLI_RS22130) or (AZOLI_RS21265 and AZOLI_RS23345 and AZOLI_RS14155) | -
Biotin ABC transporter | H2O [cytosol] + ATP [cytosol] + BIOT [extracellular space] => ADP [cytosol] + Phosphate [cytosol] + H+ [cytosol] + BIOT [cytosol] | several | - | AZOLI_RS22325 | -
O2 transport via diffusion | O2 [extracellular space] <=> O2 [cytosol] | several | - | - | -
Vitamin ABC transport | H2O [cytosol] + ATP [cytosol] + Vitamin B12 [extracellular space] => ADP [cytosol] + Phosphate [cytosol] + H+ [cytosol] + Vitamin B12 [cytosol] | several | - | AZOLI_RS20975 | -
choline transport via proton symport | H+ [extracellular space] + Choline [extracellular space] <=> H+ [cytosol] + Choline [cytosol] | several | - | AZOLI_RS20475 | -
Dipeptide transport via ABC system (gly-glu) | H2O [cytosol] + ATP [cytosol] + gly-glu-L [extracellular space] => ADP [cytosol] + Phosphate [cytosol] + H+ [cytosol] + gly-glu-L [cytosol] | several | - | (AZOLI_RS19600 and AZOLI_RS03865) or (AZOLI_RS01195 and AZOLI_RS23355) or (AZOLI_RS03870 and AZOLI_RS23360 and AZOLI_RS19605) or (AZOLI_RS10820 and AZOLI_RS15310 and AZOLI_RS19550 and AZOLI_RS22130) or (AZOLI_RS21265 and AZOLI_RS23345 and AZOLI_RS14155) | -
oligopeptide-transporting ATPase | H2O [cytosol] + ATP [cytosol] + Ala-Gln [extracellular space] => ADP [cytosol] + Phosphate [cytosol] + H+ [cytosol] + Ala-Gln [cytosol] | several | 3.6.3.23, 3.A.1.5.- | (AZOLI_RS19600 and AZOLI_RS03865) or (AZOLI_RS01195 and AZOLI_RS23355) or (AZOLI_RS03870 and AZOLI_RS23360 and AZOLI_RS19605) or (AZOLI_RS10820 and AZOLI_RS15310 and AZOLI_RS19550 and AZOLI_RS22130) or (AZOLI_RS21265 and AZOLI_RS23345 and AZOLI_RS14155) | -
Uracil permease | H+ [extracellular space] + Uracil [extracellular space] <=> H+ [cytosol] + Uracil [cytosol] | several | 2.A.40.-.- | AZOLI_RS17835 | -
Dipeptide transport via ABC system (met-ala) | H2O [cytosol] + ATP [cytosol] + met-L-ala-L [extracellular space] => ADP [cytosol] + Phosphate [cytosol] + H+ [cytosol] + met-L-ala-L [cytosol] | several | 3.A.1.5.- | (AZOLI_RS19600 and AZOLI_RS03865) or (AZOLI_RS01195 and AZOLI_RS23355) or (AZOLI_RS03870 and AZOLI_RS23360 and AZOLI_RS19605) or (AZOLI_RS10820 and AZOLI_RS15310 and AZOLI_RS19550 and AZOLI_RS22130) or (AZOLI_RS21265 and AZOLI_RS23345 and AZOLI_RS14155) | -
Dipeptide transport via ABC system (gly-asn) | H2O [cytosol] + ATP [cytosol] + gly-asn-L [extracellular space] => ADP [cytosol] + Phosphate [cytosol] + H+ [cytosol] + gly-asn-L [cytosol] | several | 3.A.1.5.- | (AZOLI_RS19600 and AZOLI_RS03865) or (AZOLI_RS01195 and AZOLI_RS23355) or (AZOLI_RS03870 and AZOLI_RS23360 and AZOLI_RS19605) or (AZOLI_RS10820 and AZOLI_RS15310 and AZOLI_RS19550 and AZOLI_RS22130) or (AZOLI_RS21265 and AZOLI_RS23345 and AZOLI_RS14155) | -
Octadecanoate transport via proton symport | H+ [extracellular space] + ocdca [extracellular space] <=> H+ [cytosol] + ocdca [cytosol] | several | - | AZOLI_RS03465 | -
oligopeptide-transporting ATPase | H2O [cytosol] + ATP [cytosol] + Ala-His [extracellular space] => ADP [cytosol] + Phosphate [cytosol] + H+ [cytosol] + Ala-His [cytosol] | several | 3.6.3.23, 3.A.1.5.- | (AZOLI_RS19600 and AZOLI_RS03865) or (AZOLI_RS01195 and AZOLI_RS23355) or (AZOLI_RS03870 and AZOLI_RS23360 and AZOLI_RS19605) or (AZOLI_RS10820 and AZOLI_RS15310 and AZOLI_RS19550 and AZOLI_RS22130) or (AZOLI_RS21265 and AZOLI_RS23345 and AZOLI_RS14155) | -
CO2 transporter via diffusion | CO2 [extracellular space] <=> CO2 [cytosol] | several | - | - | -
transport of 4-hydroxybenzyl alcohol [extraorganism-cytosol](passive) | 4-Hydroxy-benzylalcohol [cytosol] => 4-Hydroxy-benzylalcohol [extracellular space] | several | - | - | -
Copper transport via ABC system | H2O [cytosol] + ATP [cytosol] + Cu2+ [extracellular space] => ADP [cytosol] + Phosphate [cytosol] + Cu2+ [cytosol] + H+ [cytosol] | several | - | AZOLI_RS10960 and AZOLI_RS15405 and AZOLI_RS01360 and AZOLI_RS30055 and AZOLI_RS05485 | -
Copper-transporting ATPase | H2O [cytosol] + ATP [cytosol] + Cu2+ [cytosol] => ADP [cytosol] + Phosphate [cytosol] + Cu2+ [extracellular space] + H+ [cytosol] | several | 3.6.3.-, 3.6.3.4, 3.A.3.-.- | AZOLI_RS10960 and AZOLI_RS15405 and AZOLI_RS01360 and AZOLI_RS30055 and AZOLI_RS05485 | -
Mg2+-importing ATPase | H2O [cytosol] + ATP [cytosol] + Mg [extracellular space] => ADP [cytosol] + Phosphate [cytosol] + H+ [cytosol] + Mg [cytosol] | several | 3.6.3.2, 7.2.2.m | - | -
magnesium transport in/out via permease (no H+) | Mg [cytosol] <=> Mg [extracellular space] | several | 1.A.35.-.- | AZOLI_RS01630 and AZOLI_RS12735 | -

Genes: AZOLI_RS14845, AZOLI_RS27575, AZOLI_RS20210, AZOLI_RS25260, AZOLI_RS11000, AZOLI_RS03370, AZOLI_RS19095, AZOLI_RS26575, AZOLI_RS26580, AZOLI_RS10960, AZOLI_RS15405, AZOLI_RS01360, AZOLI_RS30055, AZOLI_RS05485, AZOLI_RS19600, AZOLI_RS03865, AZOLI_RS01195, AZOLI_RS23355, AZOLI_RS03870, AZOLI_RS23360, AZOLI_RS19605, AZOLI_RS10820, AZOLI_RS15310, AZOLI_RS19550, AZOLI_RS22130, AZOLI_RS21265, AZOLI_RS23345, AZOLI_RS14155, AZOLI_RS25175, AZOLI_RS12920, AZOLI_RS24045, AZOLI_RS20790, AZOLI_RS24840, AZOLI_RS10190, AZOLI_RS00525, AZOLI_RS26925, AZOLI_RS19430, AZOLI_RS26930, AZOLI_RS28615, AZOLI_RS28625, AZOLI_RS28630, AZOLI_RS28620, AZOLI_RS23865, AZOLI_RS23860, AZOLI_RS12290, AZOLI_RS23825, AZOLI_RS23830, AZOLI_RS03465, AZOLI_RS19285, AZOLI_RS20465, AZOLI_RS20460, AZOLI_RS20455, AZOLI_RS25780, AZOLI_RS18985, AZOLI_RS27685, AZOLI_RS20975, AZOLI_RS21065, AZOLI_RS21080, AZOLI_RS20820, AZOLI_RS21425, AZOLI_RS21070, AZOLI_RS21430, AZOLI_RS20825, AZOLI_RS21355, AZOLI_RS21075, AZOLI_RS03650, AZOLI_RS07080, AZOLI_RS22430, AZOLI_RS11920, AZOLI_RS23645, AZOLI_RS04530, AZOLI_RS01630, AZOLI_RS12735, AZOLI_RS17535, AZOLI_RS26935, AZOLI_RS25630, AZOLI_RS07940, AZOLI_RS21935, AZOLI_RS06380, AZOLI_RS17475, AZOLI_RS06355, AZOLI_RS17470, AZOLI_RS06375, AZOLI_RS22325, AZOLI_RS20475, AZOLI_RS17835